1055532.3 (emmamglass/PATHGENN): Valine, leucine and isoleucine degradation
Organism: Helicobacter pylori Aklavik86
7 reactions and 2 genes.
The model file names no subsystems; reactions are grouped by the subsystem or pathway that their identifiers have in BiGG, VMH, KEGG or MetaCyc, so a group may be only a fragment of its pathway.
Gene identifiers with a prefix, such as hpyk:HPAKL86_06995, appear to be sequence matches in KEGG and can belong to other species.

- L-Valine + 2-Oxoglutarate <=> 3-Methyl-2-oxobutanoate + L-Glutamate in the cytosol. Valine Transaminase (EC 2.6.1.42, 2.6.1.6), encoded by hpyk:HPAKL86_06995.
- L-Isoleucine + 2-Oxoglutarate <=> 3MOP + L-Glutamate in the cytosol. Isoleucine Transaminase (EC 2.6.1.42), encoded by hpyk:HPAKL86_06995.
- L-Leucine + 2-Oxoglutarate <=> 4MOP + L-Glutamate in the cytosol. BRANCHED-CHAINAMINOTRANSFERLEU-RXN (EC 2.6.1.42, 2.6.1.6, 2.6.1.67), encoded by hpyk:HPAKL86_06995.
- TPP + H+ + 4MOP <=> 3-Methyl-1-hydroxybutyl-TPP + CO2 in the cytosol. 3-methyl-2-oxobutanoate dehydrogenase, 4-Methyl-2-oxopentanoate transforming (EC 1.2.4.4), encoded by vbs:EGM51_15505.
- TPP + H+ + 3MOP <=> 2-Methyl-1-hydroxybutyl-TPP + CO2 in the cytosol. 3-methyl-2-oxobutanoate dehydrogenase, 3-Methyl-2-oxopentanoate transforming (EC 1.2.4.4), encoded by vbs:EGM51_15505.
- TPP + H+ + 3-Methyl-2-oxobutanoate <=> CO2 + 2-Methyl-1-hydroxypropyl-TPP in the cytosol. 3-methyl-2-oxobutanoate dehydrogenase (EC 1.2.4.4), encoded by vbs:EGM51_15505.
- 2-Methyl-1-hydroxypropyl-TPP + Lipoamide <=> TPP + S-(2-Methylpropionyl)-dihydrolipoamide in the cytosol. 3-methyl-2-oxobutanoate dehydrogenase, 2-Methyl-1-hydroxypropyl-ThPP transforming (EC 1.2.4.4), encoded by vbs:EGM51_15505.

Genes: hpyk:HPAKL86_06995, vbs:EGM51_15505